# Microbial metabolism in diverse environments - Sphingobacterium thalpophilum (part 1 of 2)
KEGG pathway stha01120
Organism: Sphingobacterium thalpophilum (Prokaryotes > Bacteria > Bacteroidota > Sphingobacterium)
Genes are placed on KEGG's reference pathway by orthology. The organism may not use every step.
Class: Pathway map

## Methylcitrate cycle (module M00982, complete in this genome)
1. Oxaloacetate + Propanoyl-CoA <=> 2-Methylcitrate. 2-Methylcitrate + CoA <=> Propanoyl-CoA + Oxaloacetate + H2O (R00931, EC 2.3.3.5). Catalysed by 2-methylcitrate synthase: prpC (NCTC11429_04835).
2. 2-Methylcitrate <=> 2-Methyl-trans-aconitate. Reaction R11263. No gene is listed for this step.
3. 2-Methyl-trans-aconitate <=> (Z)-But-2-ene-1,2,3-tricarboxylate. Reaction R11264. No gene is listed for this step.
Alternative to steps 2-3: 2-Methylcitrate <=> (Z)-But-2-ene-1,2,3-tricarboxylate. 2-Methylcitrate <=> (Z)-But-2-ene-1,2,3-tricarboxylate + H2O (R04424, EC 4.2.1.79). Catalysed by 2-methylcitrate dehydratase: prpD (NCTC11429_04834).
4. (Z)-But-2-ene-1,2,3-tricarboxylate <=> (2S,3R)-3-Hydroxybutane-1,2,3-tricarboxylate. (2S,3R)-3-Hydroxybutane-1,2,3-tricarboxylate <=> (Z)-But-2-ene-1,2,3-tricarboxylate + H2O (R04425, EC 4.2.1.99). Catalysed by aconitate hydratase 2 / 2-methylisocitrate dehydratase: acnB (NCTC11429_04734); aconitate hydratase A / 2-methylisocitrate dehydratase: citB (NCTC11429_04187), acn (NCTC11429_04733).
5. (2S,3R)-3-Hydroxybutane-1,2,3-tricarboxylate <=> Succinate. (2S,3R)-3-Hydroxybutane-1,2,3-tricarboxylate <=> Pyruvate + Succinate (R00409, EC 4.1.3.30). Catalysed by methylisocitrate lyase: prpB (NCTC11429_04836).
6. Succinate <=> Fumarate. Quinone + Succinate <=> Hydroquinone + Fumarate (R02164, EC 1.3.5.1). Catalysed by succinate dehydrogenase flavoprotein subunit: frdA (NCTC11429_00991); succinate dehydrogenase iron-sulfur subunit: frdB (NCTC11429_00992); succinate dehydrogenase cytochrome b subunit: NCTC11429_00125, NCTC11429_00990.
7. Fumarate <=> (S)-Malate. (S)-Malate <=> Fumarate + H2O (R01082, EC 4.2.1.2). Catalysed by fumarate hydratase, class II: fumC (NCTC11429_02020).
8. (S)-Malate <=> Oxaloacetate. (S)-Malate + NAD+ <=> Oxaloacetate + NADH + H+ (R00342, EC 1.1.1.37). Catalysed by malate dehydrogenase: mdh (NCTC11429_02519). Alternatively: (S)-Malate + Quinone <=> Oxaloacetate + Hydroquinone (R00361, EC 1.1.5.4). Catalysed by malate dehydrogenase (quinone): mqo (NCTC11429_03453).

## Pentose phosphate pathway, non-oxidative phase, fructose-6P => ribose-5P (module M00007, complete in this genome)
1. D-Fructose 6-phosphate + D-Glyceraldehyde 3-phosphate <=> D-Erythrose 4-phosphate + D-Xylulose 5-phosphate (R01067, EC 2.2.1.1). Catalysed by transketolase: dxs_2 (NCTC11429_02428), tkt (NCTC11429_02429).
2. D-Erythrose 4-phosphate + D-Fructose 6-phosphate <=> Sedoheptulose 7-phosphate + D-Glyceraldehyde 3-phosphate. Sedoheptulose 7-phosphate + D-Glyceraldehyde 3-phosphate <=> D-Erythrose 4-phosphate + D-Fructose 6-phosphate (R08575, EC 2.2.1.2). Catalysed by transaldolase: tal (NCTC11429_02516).
3. Sedoheptulose 7-phosphate + D-Glyceraldehyde 3-phosphate <=> D-Ribose 5-phosphate + D-Xylulose 5-phosphate (R01641, EC 2.2.1.1). Catalysed by transketolase: dxs_2, tkt.
4. D-Xylulose 5-phosphate <=> D-Ribulose 5-phosphate. D-Ribulose 5-phosphate <=> D-Xylulose 5-phosphate (R01529, EC 5.1.3.1). Catalysed by ribulose-phosphate 3-epimerase: rpe (NCTC11429_04735).
5. D-Ribulose 5-phosphate <=> D-Ribose 5-phosphate. D-Ribose 5-phosphate <=> D-Ribulose 5-phosphate (R01056, EC 5.3.1.6). Catalysed by ribose 5-phosphate isomerase B: rpiB (NCTC11429_00705).

## Galacturonate degradation, bacteria, galacturonate => pyruvate + glyceraldehyde-3P (module M00631, complete in this genome)
1. D-Galacturonate <=> D-Tagaturonate (R01983, EC 5.3.1.12). Catalysed by glucuronate isomerase: uxaC (NCTC11429_01762).
2. D-Tagaturonate <=> D-Altronate. D-Altronate + NAD+ <=> D-Tagaturonate + NADH + H+ (R02555, EC 1.1.1.58). Catalysed by tagaturonate reductase: uxaB (NCTC11429_01764).
3. D-Altronate <=> 2-Dehydro-3-deoxy-D-gluconate. D-Altronate <=> 2-Dehydro-3-deoxy-D-gluconate + H2O (R01540, EC 4.2.1.7). Catalysed by altronate hydrolase: garD_1 (NCTC11429_00391), garD_2 (NCTC11429_01763).
4. 2-Dehydro-3-deoxy-D-gluconate <=> 2-Dehydro-3-deoxy-6-phospho-D-gluconate. ATP + 2-Dehydro-3-deoxy-D-gluconate <=> ADP + 2-Dehydro-3-deoxy-6-phospho-D-gluconate (R01541, EC 2.7.1.45). Catalysed by 2-dehydro-3-deoxygluconokinase: iolC (NCTC11429_01761).
5. 2-Dehydro-3-deoxy-6-phospho-D-gluconate <=> Pyruvate + D-Glyceraldehyde 3-phosphate. 2-Dehydro-3-deoxy-6-phospho-D-gluconate <=> D-Glyceraldehyde 3-phosphate + Pyruvate (R05605, EC 4.1.2.14). Catalysed by 2-dehydro-3-deoxyphosphogluconate aldolase / (4S)-4-hydroxy-2-oxoglutarate aldolase: dgoA (NCTC11429_01760).

## Reductive pentose phosphate cycle (Calvin cycle) (module M00165, partly present)
1. CO2 + D-Ribulose 1,5-bisphosphate <=> 3-Phospho-D-glycerate. Reaction R00024. No gene is listed for this step.
2. 3-Phospho-D-glycerate <=> 3-Phospho-D-glyceroyl phosphate. ATP + 3-Phospho-D-glycerate <=> ADP + 3-Phospho-D-glyceroyl phosphate (R01512, EC 2.7.2.3). Catalysed by phosphoglycerate kinase: pgk (NCTC11429_03157).
3. 3-Phospho-D-glyceroyl phosphate <=> D-Glyceraldehyde 3-phosphate. D-Glyceraldehyde 3-phosphate + Orthophosphate + NAD+ <=> 3-Phospho-D-glyceroyl phosphate + NADH + H+ (R01061, EC 1.2.1.12). Catalysed by glyceraldehyde 3-phosphate dehydrogenase (phosphorylating): gap_1 (NCTC11429_01158), gap_2 (NCTC11429_03706), gap_3 (NCTC11429_04060), gapA (NCTC11429_04799).
4. D-Glyceraldehyde 3-phosphate <=> Glycerone phosphate (R01015, EC 5.3.1.1). Catalysed by triosephosphate isomerase (TIM): pgk_tpi (NCTC11429_00611).
5. D-Glyceraldehyde 3-phosphate + Glycerone phosphate <=> D-Fructose 1,6-bisphosphate. D-Fructose 1,6-bisphosphate <=> Glycerone phosphate + D-Glyceraldehyde 3-phosphate (R01068, EC 4.1.2.13). Catalysed by fructose-bisphosphate aldolase, class II: fbaA (NCTC11429_02601); fructose-bisphosphate aldolase, class I: fbaB (NCTC11429_02721).
6. D-Fructose 1,6-bisphosphate <=> D-Fructose 6-phosphate. D-Fructose 1,6-bisphosphate + H2O <=> D-Fructose 6-phosphate + Orthophosphate (R00762, EC 3.1.3.11). Catalysed by fructose-1,6-bisphosphatase I: fbp (NCTC11429_03563).
7. D-Fructose 6-phosphate + D-Glyceraldehyde 3-phosphate <=> D-Erythrose 4-phosphate + D-Xylulose 5-phosphate. Reaction R01067 (dxs_2, tkt), as in step 1 of module M00007.
8. D-Erythrose 4-phosphate + Glycerone phosphate <=> Sedoheptulose 1,7-bisphosphate. Sedoheptulose 1,7-bisphosphate <=> Glycerone phosphate + D-Erythrose 4-phosphate (R01829, EC 4.1.2.13). Catalysed by fructose-bisphosphate aldolase, class II: fbaA; fructose-bisphosphate aldolase, class I: fbaB.
9. From the product of step 7: D-Erythrose 4-phosphate + D-Fructose 6-phosphate <=> Sedoheptulose 7-phosphate + D-Glyceraldehyde 3-phosphate. Reaction R08575 (tal), as in step 2 of module M00007.
10. From the product of step 8: Sedoheptulose 1,7-bisphosphate <=> Sedoheptulose 7-phosphate. Reaction R01845. No gene is listed for this step.
11. Sedoheptulose 7-phosphate + D-Glyceraldehyde 3-phosphate <=> D-Ribose 5-phosphate + D-Xylulose 5-phosphate. Reaction R01641 (dxs_2, tkt), as in step 3 of module M00007.
12. D-Ribose 5-phosphate <=> D-Ribulose 5-phosphate. Reaction R01056 (rpiB), as in step 5 of module M00007.
13. From the product of step 11: D-Xylulose 5-phosphate <=> D-Ribulose 5-phosphate. Reaction R01529 (rpe), as in step 4 of module M00007.
14. D-Ribulose 5-phosphate <=> D-Ribulose 1,5-bisphosphate. Reaction R01523. No gene is listed for this step.

## Pentose phosphate pathway (Pentose phosphate cycle) (module M00004, partly present)
1. beta-D-Glucose 6-phosphate <=> D-Glucono-1,5-lactone 6-phosphate. Reaction R02736 or R10907. No gene is listed for this step.
2. D-Glucono-1,5-lactone 6-phosphate <=> 6-Phospho-D-gluconate. D-Glucono-1,5-lactone 6-phosphate + H2O <=> 6-Phospho-D-gluconate (R02035, EC 3.1.1.31). Catalysed by 6-phosphogluconolactonase: NCTC11429_02203.
3. 6-Phospho-D-gluconate <=> D-Ribulose 5-phosphate. 6-Phospho-D-gluconate + NADP+ <=> D-Ribulose 5-phosphate + CO2 + NADPH + H+ (R01528, EC 1.1.1.44). Catalysed by 6-phosphogluconate dehydrogenase: gnd (NCTC11429_01105). Alternatively: 6-Phospho-D-gluconate + NAD+ <=> D-Ribulose 5-phosphate + CO2 + NADH + H+ (R10221, EC 1.1.1.343). Catalysed by 6-phosphogluconate dehydrogenase: gnd.
4. D-Ribulose 5-phosphate <=> D-Xylulose 5-phosphate. Reaction R01529 (rpe), as in step 4 of module M00007.
5. From the product of step 3: D-Ribulose 5-phosphate <=> D-Ribose 5-phosphate. Reaction R01056 (rpiB), as in step 5 of module M00007.
6. D-Ribose 5-phosphate + D-Xylulose 5-phosphate <=> Sedoheptulose 7-phosphate + D-Glyceraldehyde 3-phosphate. Reaction R01641 (dxs_2, tkt), as in step 3 of module M00007.
7. Sedoheptulose 7-phosphate + D-Glyceraldehyde 3-phosphate <=> D-Erythrose 4-phosphate + D-Fructose 6-phosphate. Reaction R08575 (tal), as in step 2 of module M00007.
8. D-Erythrose 4-phosphate + D-Xylulose 5-phosphate <=> D-Fructose 6-phosphate + D-Glyceraldehyde 3-phosphate. Reaction R01067 (dxs_2, tkt), as in step 1 of module M00007.
9. D-Fructose 6-phosphate <=> alpha-D-Glucose 6-phosphate. alpha-D-Glucose 6-phosphate <=> D-Fructose 6-phosphate (R13199, EC 5.3.1.9). Catalysed by glucose-6-phosphate isomerase: pgi (NCTC11429_01467).
10. alpha-D-Glucose 6-phosphate <=> beta-D-Glucose 6-phosphate (R02739, EC 5.3.1.9). Catalysed by glucose-6-phosphate isomerase: pgi.

## Reductive citrate cycle (Arnon-Buchanan cycle) (module M00173, partly present)
1. Acetyl-CoA <=> Pyruvate. Reaction R01196 or R10866. No gene is listed for this step.
2. Pyruvate <=> Phosphoenolpyruvate. Reaction R00199 or R00206. No gene is listed for this step.
3. Phosphoenolpyruvate <=> Oxaloacetate. Orthophosphate + Oxaloacetate <=> H2O + Phosphoenolpyruvate + CO2 (R00345, EC 4.1.1.31). Catalysed by phosphoenolpyruvate carboxylase: ppc (NCTC11429_03171).
4. Oxaloacetate <=> (S)-Malate. Reaction R00342 (mdh), as in step 8 of module M00982.
5. (S)-Malate <=> Fumarate. Reaction R01082 (fumC), as in step 7 of module M00982.
6. Fumarate <=> Succinate. Reaction R02164 (frdA, frdB, NCTC11429_00125, NCTC11429_00990), as in step 6 of module M00982.
7. Succinate <=> Succinyl-CoA. ATP + Succinate + CoA <=> ADP + Orthophosphate + Succinyl-CoA (R00405, EC 6.2.1.5). Catalysed by succinyl-CoA synthetase alpha subunit: sucD (NCTC11429_00649); succinyl-CoA synthetase beta subunit: sucC (NCTC11429_00782).
8. Succinyl-CoA <=> 2-Oxoglutarate. Reaction R01197. No gene is listed for this step.
9. 2-Oxoglutarate <=> Isocitrate. Isocitrate + NADP+ <=> 2-Oxoglutarate + CO2 + NADPH + H+ (R00267, EC 1.1.1.42). Catalysed by isocitrate dehydrogenase: icd_1 (NCTC11429_03464), icd_2 (NCTC11429_04612).
10. Isocitrate <=> cis-Aconitate. Isocitrate <=> cis-Aconitate + H2O (R01900, EC 4.2.1.3). Catalysed by aconitate hydratase 2 / 2-methylisocitrate dehydratase: acnB; aconitate hydratase A / 2-methylisocitrate dehydratase: citB, acn.
11. cis-Aconitate <=> Citrate. Citrate <=> cis-Aconitate + H2O (R01325, EC 4.2.1.3). Catalysed by aconitate hydratase 2 / 2-methylisocitrate dehydratase: acnB; aconitate hydratase A / 2-methylisocitrate dehydratase: citB, acn.
12. Citrate <=> (3S)-Citryl-CoA. Reaction R01322. No gene is listed for this step.
13. (3S)-Citryl-CoA <=> Oxaloacetate + Acetyl-CoA. Reaction R00354. No gene is listed for this step.

## Assimilatory sulfate reduction, sulfate => H2S (module M00176, partly present)
1. Sulfate <=> Adenylyl sulfate. ATP + Sulfate <=> Diphosphate + Adenylyl sulfate (R00529, EC 2.7.7.4). Catalysed by sulfate adenylyltransferase subunit 1: cysNC (NCTC11429_04460); sulfate adenylyltransferase subunit 2: cysD (NCTC11429_04459).
2. Adenylyl sulfate <=> 3'-Phosphoadenylyl sulfate. Reaction R00509. No gene is listed for this step.
3. 3'-Phosphoadenylyl sulfate <=> Sulfite. Thioredoxin + 3'-Phosphoadenylyl sulfate <=> Thioredoxin disulfide + Sulfite + Adenosine 3',5'-bisphosphate (R02021, EC 1.8.4.8). Catalysed by phosphoadenosine phosphosulfate reductase: cysH (NCTC11429_04458).
4. Sulfite <=> Hydrogen sulfide. Hydrogen sulfide + 3 NADP+ + 3 H2O <=> Sulfite + 3 NADPH + 3 H+ (R00858, EC 1.8.1.2). Catalysed by sulfite reductase (NADPH) flavoprotein alpha-component: cysJ (NCTC11429_05161). Alternatively: Hydrogen sulfide + 6 Oxidized ferredoxin + 3 H2O <=> Sulfite + 6 Reduced ferredoxin + 6 H+ (R00859, EC 1.8.7.1). Catalysed by sulfite reductase (ferredoxin): sir (NCTC11429_04455).

## Assimilatory nitrate reduction, nitrate => ammonia (module M00531, partly present)
1. Nitrate <=> Nitrite. Nitrite + H2O + 2 Oxidized ferredoxin <=> Nitrate + 2 Reduced ferredoxin (R00791, EC 1.7.7.2). Catalysed by ferredoxin-nitrate reductase: narB_1 (NCTC11429_03987). Alternatively: Nitrite + Acceptor + H2O <=> Nitrate + Reduced acceptor (R00798, EC 1.7.99.-). Catalysed by assimilatory nitrate reductase catalytic subunit: narB_2 (NCTC11429_04406).
2. Nitrite <=> Ammonia. Ammonia + 3 NAD+ + 2 H2O <=> Nitrite + 3 NADH + 3 H+ (R00787, EC 1.7.1.15). Catalysed by nitrite reductase (NADH) large subunit: alkT (NCTC11429_02955); nitrite reductase (NADH) small subunit: nirD (NCTC11429_02956).

## Further reactions
Acetyl-CoA <=> Malonyl-CoA. ATP + Acetyl-CoA + HCO3- <=> ADP + Orthophosphate + Malonyl-CoA (R00742, EC 6.4.1.2). Catalysed by acetyl-CoA carboxylase, biotin carboxylase subunit: accC (NCTC11429_00703); acetyl-CoA carboxylase carboxyl transferase subunit alpha: accA (NCTC11429_00595); acetyl-CoA carboxylase carboxyl transferase subunit beta: accD (NCTC11429_00815); acetyl-CoA carboxylase biotin carboxyl carrier protein: accB (NCTC11429_00702).
3-Hydroxypropionyl-CoA <=> Propenoyl-CoA. 3-Hydroxypropionyl-CoA <=> Propenoyl-CoA + H2O (R03045, EC 4.2.1.17). Catalysed by 3-hydroxyacyl-CoA dehydrogenase / enoyl-CoA hydratase / 3-hydroxybutyryl-CoA epimerase: fadB (NCTC11429_04833).
Crotonoyl-CoA <=> (S)-3-Hydroxybutanoyl-CoA. (S)-3-Hydroxybutanoyl-CoA <=> Crotonoyl-CoA + H2O (R03026, EC 4.2.1.17). Catalysed by 3-hydroxyacyl-CoA dehydrogenase / enoyl-CoA hydratase / 3-hydroxybutyryl-CoA epimerase: fadB.
(S)-3-Hydroxybutanoyl-CoA <=> Acetoacetyl-CoA. (S)-3-Hydroxybutanoyl-CoA + NAD+ <=> Acetoacetyl-CoA + NADH + H+ (R01975, EC 1.1.1.35). Catalysed by 3-hydroxyacyl-CoA dehydrogenase / enoyl-CoA hydratase / 3-hydroxybutyryl-CoA epimerase: fadB; 3-hydroxyacyl-CoA dehydrogenase: NCTC11429_01983.
Acetoacetyl-CoA <=> Acetyl-CoA. 2 Acetyl-CoA <=> CoA + Acetoacetyl-CoA (R00238, EC 2.3.1.16, 2.3.1.9). Catalysed by acetyl-CoA C-acetyltransferase: thlA_2 (NCTC11429_04831); acetyl-CoA acyltransferase: thlA_1 (NCTC11429_01984).
2-Hydroxymuconate <=> gamma-Oxalocrotonate (R03966, EC 5.3.2.6). Catalysed by 4-oxalocrotonate tautomerase: NCTC11429_03684, NCTC11429_03761.
2-Hydroxy-5-methyl-cis,cis-muconate <=> 2-Oxo-5-methyl-cis-muconate (R05389, EC 5.3.2.6). Catalysed by 4-oxalocrotonate tautomerase: NCTC11429_03684, NCTC11429_03761.
Oxaloacetate + Acetyl-CoA <=> Citrate. Citrate + CoA <=> Acetyl-CoA + H2O + Oxaloacetate (R00351, EC 2.3.3.1, 2.3.3.5). Catalysed by citrate synthase: gltA2 (NCTC11429_02292); 2-methylcitrate synthase: prpC.
Isocitrate <=> Oxalosuccinate. Isocitrate + NADP+ <=> Oxalosuccinate + NADPH + H+ (R01899, EC 1.1.1.42). Catalysed by isocitrate dehydrogenase: icd_1, icd_2.
Oxalosuccinate <=> 2-Oxoglutarate. Oxalosuccinate <=> 2-Oxoglutarate + CO2 (R00268, EC 1.1.1.42). Catalysed by isocitrate dehydrogenase: icd_1, icd_2.
2-Oxoglutarate <=> L-Glutamate. L-Glutamate + NADP+ + H2O <=> 2-Oxoglutarate + Ammonia + NADPH + H+ (R00248, EC 1.4.1.13, 1.4.1.4). Catalysed by glutamate dehydrogenase (NADP+): gdhA_2 (NCTC11429_04461); glutamate synthase (NADPH) large chain: gltB_1 (NCTC11429_00801); glutamate synthase (NADPH) small chain: gltD (NCTC11429_00802).
5-Oxopentanoate <=> Glutarate. 5-Oxopentanoate + NAD+ + H2O <=> Glutarate + NADH + H+ (R02401, EC 1.2.1.20). Catalysed by succinate-semialdehyde dehydrogenase / glutarate-semialdehyde dehydrogenase: gabD_2 (NCTC11429_02389).
Glutaryl-CoA <=> Crotonoyl-CoA. Glutaryl-CoA + Electron-transferring flavoprotein <=> Crotonoyl-CoA + Reduced electron-transferring flavoprotein + CO2 (R02488, EC 1.3.8.6). Catalysed by glutaryl-CoA dehydrogenase: NCTC11429_00945, NCTC11429_02434.
L-2-Aminoadipate 6-semialdehyde <=> L-2-Aminoadipate (R13037). Catalysed by L-aminoadipate-semialdehyde dehydrogenase: gabD_1 (NCTC11429_00946).
Glycine <=> L-Serine. 5,10-Methylenetetrahydrofolate + Glycine + H2O <=> Tetrahydrofolate + L-Serine (R00945, EC 2.1.2.1). Catalysed by glycine hydroxymethyltransferase: glyA (NCTC11429_00727).
Hydroxypyruvate <=> D-Glycerate. D-Glycerate + NAD+ <=> Hydroxypyruvate + NADH + H+ (R01388, EC 1.1.1.26, 1.1.1.81). Catalysed by glyoxylate reductase: ghrB (NCTC11429_05102); glyoxylate/hydroxypyruvate reductase: ghrA (NCTC11429_00275).
2-Phospho-D-glycerate <=> Phosphoenolpyruvate. 2-Phospho-D-glycerate <=> Phosphoenolpyruvate + H2O (R00658, EC 4.2.1.11). Catalysed by enolase 1/2/3: eno (NCTC11429_05087).
Phenylacetyl-CoA <=> 2-(1,2-Epoxy-1,2-dihydrophenyl)acetyl-CoA. Phenylacetyl-CoA + Oxygen + NADPH + H+ <=> 2-(1,2-Epoxy-1,2-dihydrophenyl)acetyl-CoA + H2O + NADP+ (R09838, EC 1.14.13.149). Catalysed by ring-1,2-phenylacetyl-CoA epoxidase subunit PaaE: hmp_4 (NCTC11429_05050).
5-Carboxy-2-pentenoyl-CoA <=> (3S)-3-Hydroxyadipyl-CoA. 5-Carboxy-2-pentenoyl-CoA + H2O <=> (3S)-3-Hydroxyadipyl-CoA (R06942, EC 4.2.1.17). Catalysed by 3-hydroxyacyl-CoA dehydrogenase / enoyl-CoA hydratase / 3-hydroxybutyryl-CoA epimerase: fadB.
(3S)-3-Hydroxyadipyl-CoA <=> 3-Oxoadipyl-CoA. (3S)-3-Hydroxyadipyl-CoA + NAD+ <=> 3-Oxoadipyl-CoA + NADH + H+ (R06941, EC 1.1.1.35). Catalysed by 3-hydroxyacyl-CoA dehydrogenase / enoyl-CoA hydratase / 3-hydroxybutyryl-CoA epimerase: fadB.
3-Oxoadipyl-CoA <=> Succinyl-CoA. Succinyl-CoA + Acetyl-CoA <=> CoA + 3-Oxoadipyl-CoA (R00829, EC 2.3.1.16). Catalysed by acetyl-CoA acyltransferase: thlA_1.
Acetate <=> Acetyl-CoA. ATP + Acetate + CoA <=> AMP + Diphosphate + Acetyl-CoA (R00235, EC 6.2.1.1). Catalysed by acetyl-CoA synthetase: acs (NCTC11429_02228).
10-Formyltetrahydrofolate <=> 5,10-Methenyltetrahydrofolate. 5,10-Methenyltetrahydrofolate + H2O <=> 10-Formyltetrahydrofolate + H+ (R01655, EC 3.5.4.9). Catalysed by methylenetetrahydrofolate dehydrogenase (NADP+) / methenyltetrahydrofolate cyclohydrolase: folD (NCTC11429_02591).
5,10-Methenyltetrahydrofolate <=> 5,10-Methylenetetrahydrofolate. 5,10-Methylenetetrahydrofolate + NADP+ <=> 5,10-Methenyltetrahydrofolate + NADPH (R01220, EC 1.5.1.5). Catalysed by methylenetetrahydrofolate dehydrogenase (NADP+) / methenyltetrahydrofolate cyclohydrolase: folD.
5,10-Methylenetetrahydrofolate <=> 5-Methyltetrahydrofolate. 5-Methyltetrahydrofolate + NAD+ <=> 5,10-Methylenetetrahydrofolate + NADH + H+ (R07168, EC 1.5.1.54). Catalysed by methylenetetrahydrofolate reductase (NADH): metF (NCTC11429_01963).
(2R)-3-Sulfolactate <=> 3-Sulfopyruvate. (2R)-3-Sulfolactate + NAD+ <=> 3-Sulfopyruvate + NADH + H+ (R07136, EC 1.1.1.37). Catalysed by malate dehydrogenase: mdh.
D-Galactonate <=> 2-Dehydro-3-deoxy-D-galactonate. D-Galactonate <=> 2-Dehydro-3-deoxy-D-galactonate + H2O (R03033, EC 4.2.1.6). Catalysed by galactonate dehydratase: dgoD (NCTC11429_03414).
L-Aspartate <=> 4-Phospho-L-aspartate. ATP + L-Aspartate <=> ADP + 4-Phospho-L-aspartate (R00480, EC 2.7.2.4). Catalysed by aspartate kinase: lysC_1 (NCTC11429_03468), lysC_2 (NCTC11429_04470); bifunctional aspartokinase / homoserine dehydrogenase 1: thrA (NCTC11429_02417).
4-Phospho-L-aspartate <=> L-Aspartate 4-semialdehyde. L-Aspartate 4-semialdehyde + Orthophosphate + NADP+ <=> 4-Phospho-L-aspartate + NADPH + H+ (R02291, EC 1.2.1.11). Catalysed by aspartate-semialdehyde dehydrogenase: asd (NCTC11429_01831).
L-Ribulose 5-phosphate <=> D-Xylulose 5-phosphate (R05850, EC 5.1.3.4). Catalysed by L-ribulose-5-phosphate 4-epimerase: ulaF (NCTC11429_02078).
D-Fructose 6-phosphate <=> D-Fructose 1,6-bisphosphate. ATP + D-Fructose 6-phosphate <=> ADP + D-Fructose 1,6-bisphosphate (R00756, EC 2.7.1.11). Catalysed by 6-phosphofructokinase 1: pfkA_1 (NCTC11429_01789), pfkA_2 (NCTC11429_04797).
Oxaloacetate <=> Phosphoenolpyruvate. ATP + Oxaloacetate <=> ADP + Phosphoenolpyruvate + CO2 (R00341, EC 4.1.1.49). Catalysed by phosphoenolpyruvate carboxykinase (ATP): pckA (NCTC11429_04730).
(S)-Malate <=> Pyruvate + CO2. (S)-Malate + NADP+ <=> Pyruvate + CO2 + NADPH + H+ (R00216, EC 1.1.1.40). Catalysed by malate dehydrogenase (oxaloacetate-decarboxylating)(NADP+): maeB (NCTC11429_00877).
Thiosulfate <=> Tetrathionate. 2 Thiosulfate + 2 Ferricytochrome c <=> Tetrathionate + 2 Ferrocytochrome c (R00029, EC 1.8.2.2). Catalysed by thiosulfate dehydrogenase: NCTC11429_00748.
Acetaldehyde <=> Acetate. Acetaldehyde + NAD+ + H2O <=> Acetate + NADH + H+ (R00710, EC 1.2.1.3). Catalysed by aldehyde dehydrogenase (NAD+): NCTC11429_02841, NCTC11429_04298.
Glycolate <=> Glyoxylate. Glycolate + NADP+ <=> Glyoxylate + NADPH + H+ (R00465, EC 1.1.1.79). Catalysed by glyoxylate/hydroxypyruvate reductase: ghrA.
Glycolate <=> Glyoxylate. Glycolate + NAD+ <=> Glyoxylate + NADH + H+ (R00717, EC 1.1.1.26). Catalysed by glyoxylate reductase: ghrB.
Succinate <=> Succinyl-CoA. Succinyl-CoA + Acetate <=> Acetyl-CoA + Succinate (R10343, EC 2.8.3.18). Catalysed by succinyl-CoA:acetate CoA-transferase: scpC (NCTC11429_00644).
